Cardiolipin Biosynthesis CL(18:0/20:2(11Z,14Z)/14:0/20:3(11Z,14Z,17Z)) (SMP0650896)

Organism: Rattus norvegicus
Category: Metabolite Pathway / Metabolic
Propagated by homology from SMP0212989

Description:
Cardiolipin (CL) is an important component of the inner mitochondrial membrane where it constitutes about 20% of the total lipid composition. It is essential for the optimal function of numerous enzymes that are involved in mitochondrial energy metabolism (Wikipedia). Cardiolipin biosynthesis occurs mainly in the mitochondria, but there also exists an alternative synthesis route for CDP-diacylglycerol that takes place in the endoplasmic reticulum. This second route may supplement this pathway. All membrane-localized enzymes are coloured dark green in the image. First, dihydroxyacetone phosphate (or glycerone phosphate) from glycolysis is used by the cytosolic enzyme glycerol-3-phosphate dehydrogenase [NAD(+)] to synthesize sn-glycerol 3-phosphate. Second, the mitochondrial outer membrane enzyme glycerol-3-phosphate acyltransferase esterifies an acyl-group to the sn-1 position of sn-glycerol 3-phosphate to form 1-acyl-sn-glycerol 3-phosphate (lysophosphatidic acid or LPA). Third, the enzyme 1-acyl-sn-glycerol-3-phosphate acyltransferase converts LPA into phosphatidic acid (PA or 1,2-diacyl-sn-glycerol 3-phosphate) by esterifying an acyl-group to the sn-2 position of the glycerol backbone. PA is then transferred to the inner mitochondrial membrane to continue cardiolipin synthesis. Fourth, magnesium-dependent phosphatidate cytidylyltransferase catalyzes the conversion of PA into CDP-diacylglycerol. Fifth, CDP-diacylglycerol--glycerol-3-phosphate 3-phosphatidyltransferase synthesizes phosphatidylglycerophosphate (PGP). Sixth, phosphatidylglycerophosphatase and protein-tyrosine phosphatase dephosphorylates PGP to form phosphatidylglycerol (PG). Last, cardiolipin synthase catalyzes the synthesis of cardiolipin by transferring a phosphatidyl group from a second CDP-diacylglycerol to PG. It requires a divalent metal cation cofactor.

References:
PMID 15057822, PMID 22673903, PMID 15489334, PMID 15632090